One subsystem of SRR9206290.asm1 (Gibbons-Lab/2021_microbiome_course_data), a genome-scale metabolic model of an organism or community that the file does not name: 6 reactions and 6 genes.
The model file names no subsystems; reactions are grouped by the subsystem or pathway that their identifiers have in BiGG, VMH, KEGG or MetaCyc, so a group may be only a fragment of its pathway.

- H2O + Se-Adenosylselenohomocysteine -> Adenosine + Selenohomocysteine in the cytosol. Se-Adenosylselenohomocysteine hydrolase (EC 3.3.1.1), encoded by k141_111_38. MetaNetX MNXR104302.
- H2O + Se-Adenosylselenohomocysteine <-> Adenosine + Selenohomocysteine in the cytosol. Se-Adenosylselenohomocysteine hydrolase (EC 3.3.1.1), encoded by k141_111_38. MetaNetX MNXR104302.
- ATP + H+ + Selenate -> Adenylylselenate + Diphosphate in the cytosol. Selenate adenylyltransferase (EC 2.7.7.4), encoded by k141_40_15 or (k141_40_16 and k141_40_17). MetaNetX MNXR104310.
- Adenylylselenate + ATP -> 3'-Phosphoadenylylselenate + ADP + H+ in the cytosol. Adenylyl-selenate kinase (EC 2.7.1.25), encoded by k141_40_15 or (k141_40_16 and k141_40_17). MetaNetX MNXR95491.
- O-Acetyl-L-serine + Selenide -> Acetate + Selenocysteine in the cytosol. O3-Acetyl-L-serine acetate-lyase (adding hydrogen sulfide), cytosol (EC 2.5.1.47), encoded by k141_8_7. KEGG R03601; MetaNetX MNXR95414.
- NADPH + Selenocysteine -> L-Alanine + NADP+ + Selenide in the cytosol. Selenocysteine lyase (nadph), encoded by k141_113_5. MetaNetX MNXR104313.

Subsystem: Selenoamino acid metabolism